Aminoacyl-tRNA biosynthesis in Mycoplasma mycoides subsp. capri LC str. 95010
Subsystem of Path2Models BMID000000140240, a genome-scale metabolic model of Mycoplasma mycoides subsp. capri LC str. 95010. It holds 24 reactions and 24 genes.
The model assigns no subsystems; reactions are grouped by the KEGG pathway of their KEGG reaction, so a group may be only a fragment of its pathway. Arrows are two-way because the pipeline did not curate directions.

1. 10-Formyltetrahydrofolate:L-methionyl-tRNA N-formyltransferase, EC 2.1.2.9
   (6S)-5,6,7,8-tetrahydrofolate + N-formylmethionyl-tRNA(fMet) <=> 10-formyltetrahydrofolate(2-) + Met-tRNA(Met)  (intracellular)
   Genes: MLC_4300

2. L-Methionine:tRNAMet ligase (AMP-forming), EC 6.1.1.10
   H(+) + diphosphate(3-) + AMP + Met-tRNA(Met) <=> ATP + L-methionine zwitterion + tRNA(Met)  (intracellular)
   Genes: MLC_0120

3. L-Cysteine:tRNA(Cys) ligase (AMP-forming), EC 6.1.1.16
   H(+) + ATP + L-cysteine zwitterion + tRNA(Cys) <=> diphosphate(3-) + AMP + L-cysteinyl-tRNA(Cys)  (intracellular)
   Genes: MLC_8320

4. L-Isoleucine:tRNA(Ile) ligase (AMP-forming), EC 6.1.1.5
   H(+) + diphosphate(3-) + AMP + L-isoleucyl-tRNA(Ile) <=> L-isoleucine zwitterion + ATP + tRNA(Ile)  (intracellular)
   Genes: MLC_5530

5. L-Asparagine:tRNA(Asn) ligase (AMP-forming), EC 6.1.1.22
   H(+) + diphosphate(3-) + AMP + Asn-tRNA(Asn) <=> L-asparagine zwitterion + ATP + tRNA(Asn)  (intracellular)
   Genes: MLC_0670

6. L-Histidine:tRNA(His) ligase (AMP-forming), EC 6.1.1.21
   H(+) + diphosphate(3-) + AMP + L-histidyl-tRNA(His) <=> L-histidine zwitterion + ATP + tRNA(His)  (intracellular)
   Genes: MLC_3230

7. L-Phenylalanine:tRNA(Ala) ligase (AMP-forming), EC 6.1.1.20
   H(+) + diphosphate(3-) + AMP + L-phenylalanyl-tRNA(Phe) <=> ATP + tRNA(Phe) + L-phenylalanine  (intracellular)
   Genes: MLC_5620 or MLC_5630

8. L-Arginine:tRNA(Arg) ligase (AMP-forming), EC 6.1.1.19
   2 H(+) + diphosphate(3-) + AMP + Arg-tRNA(Arg) <=> ATP + L-argininium(1+) + tRNA(Arg)  (intracellular)
   Genes: MLC_5660

9. glycine:tRNA(Gly) ligase (AMP-forming), EC 6.1.1.14
   H(+) + diphosphate(3-) + AMP + glycyl-tRNA(Gly) <=> glycine + ATP + tRNA(Gly)  (intracellular)
   Genes: MLC_4450

10. L-Aspartate:tRNA(Asp) ligase (AMP-forming), EC 6.1.1.12, 6.1.1.23
   ATP + L-aspartate(1-) + tRNA(Asp) <=> diphosphate(3-) + AMP + L-aspartyl-tRNA(Asn)  (intracellular)
   Genes: MLC_3220

11. Asp-tRNA(Asn):L-glutamine amido-ligase (ADP-forming), EC 6.3.5.6
   H2O + ATP + L-glutamine zwitterion + L-aspartyl-tRNA(Asn) <=> 2 H(+) + ADP + L-glutamate + Asn-tRNA(Asn) + phosphate  (intracellular)
   Genes: MLC_7090 or MLC_7100 or MLC_7110

12. Glu-tRNA(Gln):L-glutamine amido-ligase(ADP-forming), EC 6.3.5.7
   H2O + ATP + L-glutamine zwitterion + L-glutamyl-tRNA(Glu) <=> 2 H(+) + ADP + L-glutamate + Gln-tRNA(Gln) + phosphate  (intracellular)
   Genes: MLC_7090 or MLC_7100 or MLC_7110

13. L-Glutamate:tRNA(Gln) ligase (AMP-forming), EC 6.1.1.24
   H(+) + ATP + tRNA(Gln) + L-glutamate <=> diphosphate(3-) + AMP + L-glutamyl-tRNA(Glu)  (intracellular)
   Genes: MLC_1180

14. L-glutamate:tRNA(Glu) ligase (AMP-forming), EC 6.1.1.17, 6.1.1.24
   ATP + L-glutamate + tRNA(Glu) <=> diphosphate(3-) + AMP + L-glutamyl-tRNA(Glu)  (intracellular)
   Genes: MLC_1180

15. L-Serine:tRNA(Ser) ligase (AMP-forming), EC 6.1.1.11
   H(+) + diphosphate(3-) + AMP + L-seryl-tRNA(Ser) <=> ATP + L-serine + tRNA(Ser)  (intracellular)
   Genes: MLC_0570

16. L-serine:tRNASec ligase (AMP-forming), EC 6.1.1.11
   H(+) + ATP + L-serine + tRNA(Sec) <=> diphosphate(3-) + AMP + L-seryl-tRNA(Sec)  (intracellular)
   Genes: MLC_0570

17. L-Valine:tRNAVal ligase (AMP-forming), EC 6.1.1.9
   H(+) + diphosphate(3-) + AMP + L-valyl-tRNA(Val) <=> L-valine zwitterion + ATP + tRNA(Val)  (intracellular)
   Genes: MLC_2380

18. L-Alanine:tRNA(Ala) ligase (AMP-forming), EC 6.1.1.7
   H(+) + diphosphate(3-) + AMP + Ala-tRNA(Ala) <=> ATP + L-alanine zwitterion + tRNA(Ala)  (intracellular)
   Genes: MLC_1550

19. L-Lysine:tRNALys ligase (AMP-forming), EC 6.1.1.6
   H(+) + ATP + L-lysinium(1+) + MNXM95609 <=> diphosphate(3-) + AMP + L-lysyl-tRNA(Lys)  (intracellular)
   Genes: MLC_0600

20. L-Leucine:tRNA(Leu) ligase (AMP-forming), EC 6.1.1.4
   H(+) + diphosphate(3-) + AMP + Leu-tRNA(Leu) <=> L-leucine zwitterion + ATP + tRNA(Leu)  (intracellular)
   Genes: MLC_6610

21. L-Threonine:tRNA(Thr) ligase (AMP-forming), EC 6.1.1.3
   H(+) + diphosphate(3-) + AMP + L-threonyl-tRNA(Thr) <=> L-threonine zwitterion + ATP + tRNA(Thr)  (intracellular)
   Genes: MLC_2760

22. L-Tryptophan -tRNA(Trp) ligase (AMP-forming), EC 6.1.1.2
   H(+) + diphosphate(3-) + AMP + L-tryptophyl-tRNA(Trp) <=> ATP + tRNA(Trp) + L-tryptophan zwitterion  (intracellular)
   Genes: MLC_3400

23. L-Tyrosine:tRNA(Tyr) ligase (AMP-forming), EC 6.1.1.1
   H(+) + diphosphate(3-) + AMP + L-tyrosyl-tRNA(Tyr) <=> ATP + L-tyrosine zwitterion + tRNA(Tyr)  (intracellular)
   Genes: MLC_6440

24. L-proline:tRNA(Pro) ligase (AMP-forming), EC 6.1.1.15
   H(+) + diphosphate(3-) + AMP + L-prolyl-tRNA(Pro) <=> L-proline + ATP + tRNA(Pro)  (intracellular)
   Genes: MLC_3170